AGORA2 Ureaplasma parvum serovar 1 str ATCC 27813: CoA synthesis
Organism: Ureaplasma parvum serovar 1 str ATCC 27813
6 reactions.

1. acyl-carrier protein synthase, EC 2.7.8.7
   apoprotein + CoA -> acyl carrier protein + H+ + adenosine 3,5-bismonophosphate(4-)  (cytosol)

2. Pantothenate Kinase, EC 2.7.1.33
   ATP + (R)-Pantothenate -> D-4-Phosphopantothenate + ADP + H+  (cytosol)

3. Phosphopantothenate-Cysteine Ligase, EC 6.3.2.-, 6.3.2.5
   D-4-Phosphopantothenate + ATP + L-cysteine -> N-((R)-4-Phosphopantothenoyl)-L-cysteine + AMP + H+ + Diphosphate  (cytosol)

4. Phosphopantothenoylcysteine Decarboxylase, EC 4.1.1.36
   N-((R)-4-Phosphopantothenoyl)-L-cysteine + H+ -> CO2 + Pantetheine 4-phosphate  (cytosol)

5. Phosphopantetheine Adenylyltransferase (Ec 2.7.7.3)
   ATP + H+ + Pantetheine 4-phosphate -> Dephospho-CoA + Diphosphate  (cytosol)

6. Dephospho Coenzyme A Kinase, EC 2.7.1.24
   ATP + Dephospho-CoA -> ADP + CoA + H+  (cytosol)